Phosphatidylethanolamine Biosynthesis PE(24:0/18:1(9Z)) (SMP0131724, PW133392)

Organism: Mus musculus
Category: Metabolite Pathway / Metabolic
Propagated by homology from PW016717

Description:
Phosphatidylethanolamines (PE) are a class of phospholipids that incorporate a phosphoric acid headgroup into a diacylglycerol backbone. They are the second most abundant phospholipid in eukaryotic cell membranes, and contrary to phosphatidylcholine, it is concentrated with phosphatidylserine in the cell membrane's inner leaflet. In Homo sapiens, there exist two phosphatidylethanolamine biosynthesis pathways. In the visualization, all enzymes that are dark green in colour are membrane-localized. The first pathway synthesizes phosphatidylethanolamine from ethanolamine via the Kennedy pathway. First, the cytosol-localized enzyme choline/ethanolamine kinase catalyzes the conversion of choline into phosphocholine. Second, choline-phosphate cytidylyltransferase, localized to the endoplasmic reticulum membrane, catalyzes the conversion of phosphocholine to CDP-choline. Last, choline/ethanolaminephosphotransferase catalyzes phosphatidylcholine biosynthesis from CDP-choline. It requires either magnesium or manganese ions as cofactors. Phosphatidylethanolamine is also synthesized from phosphatidylserine at the mitochondrial inner membrane by phosphatidylserine decarboxylase. Phosphatidylserine, itself, is synthesized using a base-exchange reaction with phosphatidylcholine. This reaction is catalyzed by phosphatidylserine synthase which is located in the endoplasmic reticulum membrane.

Reactions among these elements:
1. Ethanolamine + Adenosine triphosphate => O-Phosphoethanolamine + Adenosine diphosphate + Hydrogen Ion; catalysed by Choline/ethanolamine kinase (Chka)
2. Cytidine triphosphate + O-Phosphoethanolamine => Pyrophosphate + CDP-ethanolamine; catalysed by Ethanolamine-phosphate cytidylyltransferase (Pcyt2)
3. CDP-ethanolamine + DG(24:0/18:1(9Z)/0:0) => Cytidine monophosphate + PE(24:0/18:1(9Z)); catalysed by Choline/ethanolaminephosphotransferase
4. PC(24:0/18:1(9Z)) + L-Serine => Choline + PS(24:0/18:1(9Z)); catalysed by Phosphatidylserine synthase
5. PS(24:0/18:1(9Z)) => PE(24:0/18:1(9Z)) + Carbon dioxide; catalysed by Phosphatidylserine decarboxylase

Proteins:
Ethanolamine-phosphate cytidylyltransferase (Pcyt2, Q922E4)

Metabolites:
Adenosine diphosphate; Adenosine triphosphate; Carbon dioxide; CDP-ethanolamine; Choline; Cytidine monophosphate; Cytidine triphosphate; DG(24:0/18:1(9Z)/0:0); Ethanolamine; Hydrogen Ion; L-Serine; O-Phosphoethanolamine; PC(24:0/18:1(9Z)); PE(24:0/18:1(9Z)); Phosphatidylcholine; PS(24:0/18:1(9Z)); Pyrophosphate

References:
PMID 9714798, PMID 10706593, PMID 19468303, PMID 15489334, PMID 21183079, PMID 9516423, PMID 161410